A KEGG organism pathway
Organism: Equus asinus (ass) (Eukaryotes > Animals > Mammals > Perissodactyla) (part 9 of 14)
The steps and any description are KEGG's general ones. This genome's genes are matched to them by orthology.

[Further reactions]
  3-Methyl-2-oxobutanoic acid <=> [Dihydrolipoyllysine-residue (2-methylpropanoyl)transferase] S-(2-methylpropanoyl)dihydrolipoyllysine. 3-Methyl-2-oxobutanoic acid + Enzyme N6-(lipoyl)lysine <=> [Dihydrolipoyllysine-residue (2-methylpropanoyl)transferase] S-(2-methylpropanoyl)dihydrolipoyllysine + CO2 (R01701, EC 1.2.4.4). Catalysed by 2-oxoisovalerate dehydrogenase E1 component subunit alpha: BCKDHA; 2-oxoisovalerate dehydrogenase E1 component subunit beta: BCKDHB.
  2-Oxobutanoate <=> 2-(alpha-Hydroxypropyl)thiamine diphosphate. 2-Oxobutanoate + Thiamin diphosphate <=> 2-(alpha-Hydroxypropyl)thiamine diphosphate + CO2 (R10996, EC 1.2.4.4). Catalysed by 2-oxoisovalerate dehydrogenase E1 component subunit alpha: BCKDHA; 2-oxoisovalerate dehydrogenase E1 component subunit beta: BCKDHB.
  2-(alpha-Hydroxypropyl)thiamine diphosphate <=> Enzyme N6-(S-propyldihydrolipoyl)lysine. 2-(alpha-Hydroxypropyl)thiamine diphosphate + Enzyme N6-(lipoyl)lysine <=> Enzyme N6-(S-propyldihydrolipoyl)lysine + Thiamin diphosphate (R10997, EC 1.2.4.4). Catalysed by 2-oxoisovalerate dehydrogenase E1 component subunit alpha: BCKDHA; 2-oxoisovalerate dehydrogenase E1 component subunit beta: BCKDHB.
  (S)-3-Methyl-2-oxopentanoic acid <=> [Dihydrolipoyllysine-residue (2-methylpropanoyl)transferase] S-(2-methylbutanoyl)dihydrolipoyllysine. (S)-3-Methyl-2-oxopentanoic acid + Enzyme N6-(lipoyl)lysine <=> [Dihydrolipoyllysine-residue (2-methylpropanoyl)transferase] S-(2-methylbutanoyl)dihydrolipoyllysine + CO2 (R04225, EC 1.2.4.4). Catalysed by 2-oxoisovalerate dehydrogenase E1 component subunit alpha: BCKDHA; 2-oxoisovalerate dehydrogenase E1 component subunit beta: BCKDHB.
  (S)-2-Methylbutanoyl-CoA <=> [Dihydrolipoyllysine-residue (2-methylpropanoyl)transferase] S-(2-methylbutanoyl)dihydrolipoyllysine. (S)-2-Methylbutanoyl-CoA + Enzyme N6-(dihydrolipoyl)lysine <=> CoA + [Dihydrolipoyllysine-residue (2-methylpropanoyl)transferase] S-(2-methylbutanoyl)dihydrolipoyllysine (R03174, EC 2.3.1.168). Catalysed by 2-oxoisovalerate dehydrogenase E2 component (dihydrolipoyl transacylase): DBT.
  D-Fructose <=> D-Fructose 6-phosphate. ATP + D-Fructose <=> ADP + D-Fructose 6-phosphate (R00760, EC 2.7.1.1). Catalysed by hexokinase: HK3, HK2, HKDC1, HK1.
  D-Fructose <=> D-Fructose 1-phosphate. ATP + D-Fructose <=> ADP + D-Fructose 1-phosphate (R00866, EC 2.7.1.3). Catalysed by ketohexokinase: KHK (106837028).
  D-Fructose 1-phosphate <=> Glycerone phosphate. D-Fructose 1-phosphate <=> Glycerone phosphate + D-Glyceraldehyde (R02568, EC 4.1.2.13). Catalysed by fructose-bisphosphate aldolase, class I: ALDOB, ALDOC, ALDOA.
  alpha-D-Glucose <=> beta-D-Glucose (R01602, EC 5.1.3.3). Catalysed by aldose 1-epimerase: GALM.
  beta-D-Glucose <=> beta-D-Glucose 6-phosphate. ATP + beta-D-Glucose <=> ADP + beta-D-Glucose 6-phosphate (R01600, EC 2.7.1.1, 2.7.1.2). Catalysed by hexokinase: HK3, HK2, HKDC1, HK1; glucokinase: GCK.
  beta-D-Glucose <=> beta-D-Glucose 6-phosphate. beta-D-Glucose + ADP <=> beta-D-Glucose 6-phosphate + AMP (R09086, EC 2.7.1.147). Catalysed by ADP-dependent glucokinase: ADPGK.
  alpha-D-Glucose <=> Dextrin. Dextrin + H2O <=> D-Glucose + Dextrin (R01791, EC 3.2.1.10, 3.2.1.3). Catalysed by sucrase-isomaltase: SI (106842405); maltase-glucoamylase: MGAM2 (106842570), MGAM (106842605).
  alpha-D-Glucose 6-phosphate <=> alpha-D-Glucose. alpha-D-Glucose 6-phosphate + H2O <=> alpha-D-Glucose + Orthophosphate (R01788, EC 3.1.3.9). Catalysed by glucose-6-phosphatase: G6PC1 (106826526), G6PC3 (106836447), G6PC2 (106843713).
  (Man)1 (Ser/Thr)1 <=> (GlcNAc)1 (Man)1 (Ser/Thr)1. UDP-N-acetyl-D-glucosamine + G13027 <=> UDP + G13026 (R07619, EC 2.4.1.-). Catalysed by beta-1,2-N-acetylglucosaminyltransferase: POMGNT1 (106822592).
  (GlcNAc)1 (Man)1 (Ser/Thr)1 <=> (GlcNAc)2 (Man)1 (Ser/Thr)1. UDP-N-acetyl-D-glucosamine + G13026 <=> UDP + G13028 (R07621, EC 2.4.1.-). Catalysed by mannosyl alpha-1,6-glycoprotein beta-1,6-N-acetyl-glucosaminyltransferase, isozyme B: MGAT5B.
  CTP <=> CMP. CTP + H2O <=> CMP + Diphosphate (R00515, EC 3.6.1.9, 3.6.1.-). Catalysed by ectonucleotide pyrophosphatase/phosphodiesterase family member 1/3: ENPP1, ENPP3, LOC106835758; putative bifunctional nucleoside triphosphate pyrophosphatase / methyltransferase: ASMTL (106842516).
  CMP <=> Cytidine. CMP + H2O <=> Cytidine + Orthophosphate (R00511, EC 3.1.3.5, 3.1.3.91). Catalysed by 5'-nucleotidase: NT5C, NT5C1A, NT5C1B, NT5C2, NT5DC4, NT5M; 5'-nucleotidase: NT5E; 7-methylguanosine nucleotidase: NT5C3B (106826506), NT5C3A (106829559).
  Cytidine <=> Uridine. Cytidine + H2O <=> Uridine + Ammonia (R01878, EC 3.5.4.5). Catalysed by cytidine deaminase: CDA (106840023).
  Malonate <=> Malonyl-CoA. ATP + Malonate + CoA <=> AMP + Diphosphate + Malonyl-CoA (R12300, EC 6.2.1.76, 6.2.1.-). Catalysed by malonyl-CoA/methylmalonyl-CoA synthetase: ACSF3.
  CMP <=> Cytidine. ATP + Cytidine <=> ADP + CMP (R00513, EC 2.7.1.48). Catalysed by uridine kinase: UCK2 (106831125), UCKL1 (106836297), UCK1 (106845382).
  CMP <=> Cytidine. UTP + Cytidine <=> UDP + CMP (R00516). Catalysed by uridine kinase: UCK2, UCKL1, UCK1.
  CMP <=> Cytidine. GTP + Cytidine <=> GDP + CMP (R00517, EC 2.7.1.48). Catalysed by uridine kinase: UCK2, UCKL1, UCK1.
  CMP <=> Cytidine. dATP + Cytidine <=> dADP + CMP (R01548). Catalysed by uridine kinase: UCK2, UCKL1, UCK1.
  CMP <=> Cytidine. dGTP + Cytidine <=> dGDP + CMP (R02091). Catalysed by uridine kinase: UCK2, UCKL1, UCK1.
  CMP <=> Cytidine. dCTP + Cytidine <=> dCDP + CMP (R02371). Catalysed by uridine kinase: UCK2, UCKL1, UCK1.
  CMP <=> Cytidine. dUTP + Cytidine <=> dUDP + CMP (R02372). Catalysed by uridine kinase: UCK2, UCKL1, UCK1.
  CTP <=> CDP. CTP + H2O <=> CDP + Orthophosphate (R00569, EC 3.6.1.5). Catalysed by apyrase: ENTPD8, ENTPD1, ENTPD3.
  CDP <=> CMP. ATP + CMP <=> ADP + CDP (R00512, EC 2.7.4.14). Catalysed by UMP-CMP kinase: CMPK1; UMP-CMP kinase 2, mitochondrial: CMPK2.
  CDP <=> CMP. CDP + H2O <=> CMP + Orthophosphate (R00514, EC 3.6.1.5). Catalysed by apyrase: ENTPD8, ENTPD1, ENTPD3.
  dCTP <=> dCMP. dCTP + H2O <=> dCMP + Diphosphate (R01668, EC 3.6.1.12). Catalysed by dCTP diphosphatase: DCTPP1 (106831921).
  UTP <=> UDP. UTP + H2O <=> UDP + Orthophosphate (R00159, EC 3.6.1.5). Catalysed by apyrase: ENTPD8, ENTPD1, ENTPD3.
  dUDP <=> dUMP. ATP + dUMP <=> ADP + dUDP (R02098, EC 2.7.4.9). Catalysed by dTMP kinase: DTYMK.
  dUMP <=> dCMP. dCMP + H2O <=> dUMP + Ammonia (R01663, EC 3.5.4.12). Catalysed by dCMP deaminase: DCTD (106830065).
  L-Lysine + Biotin <=> Biocytin. Biocytin + H2O <=> Biotin + L-Lysine (R01077, EC 3.5.1.12). Catalysed by biotinidase: BTD (106842762).
  D-Proline <=> 1-Pyrroline-2-carboxylate. D-Proline + Oxygen <=> 1-Pyrroline-2-carboxylate + Hydrogen peroxide (R02894, EC 1.4.3.3). Catalysed by D-amino-acid oxidase: DAO.
  Cadaverine <=> 5-Aminopentanal. Cadaverine + H2O + Oxygen <=> 5-Aminopentanal + Ammonia + Hydrogen peroxide (R06740, EC 1.4.3.21). Catalysed by primary-amine oxidase: AOC2 (106826355), LOC106826525 (106826525), LOC123275624 (123275624).
  (S)-2,3,4,5-Tetrahydropyridine-2-carboxylate <=> L-Pipecolate. L-Pipecolate + Oxygen <=> (S)-2,3,4,5-Tetrahydropyridine-2-carboxylate + Hydrogen peroxide (R02204, EC 1.5.3.7). Catalysed by sarcosine oxidase / L-pipecolate oxidase: PIPOX.
  L-Serine <=> D-Serine (R00589, EC 5.1.1.18). Catalysed by serine racemase: SRR (106821980).
  L-Serine <=> Dehydroalanine. L-Serine <=> Dehydroalanine + H2O (R00590, EC 4.3.1.17). Catalysed by L-serine/L-threonine ammonia-lyase: SDSL, SDS.
  L-Serine <=> L-Cysteine. L-Serine + Hydrogen sulfide <=> L-Cysteine + H2O (R00891, EC 4.2.1.22). Catalysed by cystathionine beta-synthase: LOC106829916, LOC106829923.
  L-Serine <=> 5,10-Methylenetetrahydromethanopterin. L-Serine + 5,6,7,8-Tetrahydromethanopterin <=> 5,10-Methylenetetrahydromethanopterin + Glycine + H2O (R09099, EC 2.1.2.1). Catalysed by glycine hydroxymethyltransferase: SHMT2, SHMT1.
  Chitin <=> N-Acetyl-D-glucosamine. Chitin + H2O <=> N-Acetyl-D-glucosamine + Chitin (R01206, EC 3.2.1.14). Catalysed by chitinase: CHIA (106828555), CHIT1 (106840028).
  N-Acetyl-D-glucosamine <=> N-Acetyl-D-mannosamine (R01207, EC 5.1.3.8). Catalysed by N-acylglucosamine 2-epimerase: RENBP (106825628).
  Chitin <=> Chitobiose. Chitin + H2O <=> Chitobiose + Chitin (R02334, EC 3.2.1.14). Catalysed by chitinase: CHIA, CHIT1.
  Chitobiose <=> N-Acetyl-D-glucosamine. Chitobiose + H2O <=> 2 N-Acetyl-D-glucosamine (R00022, EC 3.2.1.52). Catalysed by hexosaminidase: HEXB, HEXA.
  Uroporphyrinogen I <=> Coproporphyrinogen I. Uroporphyrinogen I <=> Coproporphyrinogen I + 4 CO2 (R04972, EC 4.1.1.37). Catalysed by uroporphyrinogen decarboxylase: UROD.
  Heme <=> Biliverdin. Heme + 3 [Reduced NADPH---hemoprotein reductase] + 3 Oxygen <=> Biliverdin + CO + Fe2+ + 3 [Oxidized NADPH---hemoprotein reductase] + 3 H2O (R00311, EC 1.14.14.18). Catalysed by heme oxygenase 1: HMOX1 (106825719); heme oxygenase 2: HMOX2 (106826005).
  Heme <=> Cytochrome c. Cytochrome c <=> Apocytochrome c + Heme (R02480, EC 4.4.1.17). Catalysed by cytochrome c heme-lyase: HCCS (106840188).
  Heme <=> Heme O. Heme + H2O + trans,trans-Farnesyl diphosphate <=> Heme O + Diphosphate (R07411, EC 2.5.1.141). Catalysed by heme o synthase: COX10 (106845779).
  Heme O <=> Heme A. Heme O + H2O + 2 Acceptor <=> Heme A + 2 Reduced acceptor (R07412, EC 1.17.99.9). Catalysed by heme a synthase: COX15 (106846696).
  L-Proline <=> Hydroxyproline. L-Proline + 2-Oxoglutarate + Oxygen <=> Hydroxyproline + Succinate + CO2 (R01252, EC 1.14.11.2). Catalysed by prolyl 4-hydroxylase: P4HA3 (106831684), P4HA2 (106841024), P4HA1 (106842394).
  Hydroxyproline <=> L-1-Pyrroline-3-hydroxy-5-carboxylate. Hydroxyproline + NAD+ <=> L-1-Pyrroline-3-hydroxy-5-carboxylate + NADH + H+ (R03291, EC 1.5.1.2). Catalysed by pyrroline-5-carboxylate reductase: PYCR3, PYCR2, PYCR1.
  Hydroxyproline <=> L-1-Pyrroline-3-hydroxy-5-carboxylate. Hydroxyproline + NADP+ <=> L-1-Pyrroline-3-hydroxy-5-carboxylate + NADPH + H+ (R03293, EC 1.5.1.2). Catalysed by pyrroline-5-carboxylate reductase: PYCR3, PYCR2, PYCR1.
  Hydroxyproline <=> L-1-Pyrroline-3-hydroxy-5-carboxylate. Hydroxyproline + Quinone <=> L-1-Pyrroline-3-hydroxy-5-carboxylate + Hydroquinone (R03295, EC 1.5.5.3). Catalysed by hydroxyproline dehydrogenase: PRODH2 (106829258).
  alpha-D-Ribose 1-phosphate <=> D-Ribose 5-phosphate (R01057, EC 5.4.2.2, 5.4.2.7). Catalysed by phosphoglucomutase: PGM1; phosphoglucomutase / phosphopentomutase: PGM2.
  UMP <=> UTP. UTP + H2O <=> UMP + Diphosphate (R00662, EC 3.6.1.9, 3.6.1.-). Catalysed by ectonucleotide pyrophosphatase/phosphodiesterase family member 1/3: ENPP1, ENPP3, LOC106835758; putative bifunctional nucleoside triphosphate pyrophosphatase / methyltransferase: ASMTL.
  UMP <=> Uridine. UMP + H2O <=> Uridine + Orthophosphate (R00963, EC 3.1.3.5). Catalysed by 5'-nucleotidase: NT5C, NT5C1A, NT5C1B, NT5C2, NT5DC4, NT5M; 5'-nucleotidase: NT5E.
  UMP <=> Uridine. UTP + Uridine <=> UDP + UMP (R00967). Catalysed by uridine kinase: UCK2, UCKL1, UCK1.
  UMP <=> Uridine. GTP + Uridine <=> GDP + UMP (R00968, EC 2.7.1.48). Catalysed by uridine kinase: UCK2, UCKL1, UCK1.
  UMP <=> Uridine. ITP + Uridine <=> IDP + UMP (R00970). Catalysed by uridine kinase: UCK2, UCKL1, UCK1.
  UMP <=> Uridine. dGTP + Uridine <=> dGDP + UMP (R01880). Catalysed by uridine kinase: UCK2, UCKL1, UCK1.
  UMP <=> Uridine. dTTP + Uridine <=> dTDP + UMP (R02097). Catalysed by uridine kinase: UCK2, UCKL1, UCK1.
  UMP <=> Uridine. dCTP + Uridine <=> dCDP + UMP (R02327). Catalysed by uridine kinase: UCK2, UCKL1, UCK1.
  UMP <=> Uridine. dUTP + Uridine <=> dUDP + UMP (R02332). Catalysed by uridine kinase: UCK2, UCKL1, UCK1.
  Riboflavin <=> FMN. FMN + H2O <=> Riboflavin + Orthophosphate (R00548, EC 3.1.3.2). Catalysed by tartrate-resistant acid phosphatase type 5: ACP5 (106846594); low molecular weight phosphotyrosine protein phosphatase: ACP1; lysosomal acid phosphatase: ACP2 (106844008).
  FAD <=> FMN. FAD + H2O <=> AMP + FMN (R00160, EC 3.6.1.9). Catalysed by ectonucleotide pyrophosphatase/phosphodiesterase family member 1/3: ENPP1, ENPP3, LOC106835758.
  Thiamin diphosphate <=> Thiamin monophosphate. Thiamin diphosphate + H2O <=> Thiamin monophosphate + Orthophosphate (R00615, EC 3.6.1.15). Catalysed by nucleoside-triphosphatase: NTPCR.
  Thiamin diphosphate <=> Thiamin triphosphate. Thiamin triphosphate + H2O <=> Thiamin diphosphate + Orthophosphate (R00618, EC 3.6.1.28). Catalysed by thiamine-triphosphatase: THTPA (106840632).
  Thiamin diphosphate <=> Thiamin triphosphate. Thiamin diphosphate + ADP <=> Thiamin triphosphate + AMP (R11319, EC 2.7.4.3). Catalysed by adenylate kinase: AK2, AK7, 106832756, AK5, AK4, AK8, AK1.
  1-Phosphatidyl-D-myo-inositol <=> Inositol 1-phosphate. 1-Phosphatidyl-D-myo-inositol + H2O <=> Inositol 1-phosphate + 1,2-Diacyl-sn-glycerol (R03332, EC 3.1.4.11). Catalysed by phosphatidylinositol phospholipase C, gamma-1: PLCG1; phosphatidylinositol phospholipase C, delta: PLCD1, PLCD3; phosphatidylinositol phospholipase C, beta: PLCB4, PLCB1, PLCB3, PLCB2; phosphatidylinositol phospholipase C, gamma-2: PLCG2; phosphatidylinositol phospholipase C, epsilon: PLCE1; phosphatidylinositol phospholipase C, zeta: PLCZ1; phosphatidylinositol phospholipase C, eta: PLCH1, PLCH2.
  Inositol 1-phosphate <=> myo-Inositol. Inositol 1-phosphate + H2O <=> myo-Inositol + Orthophosphate (R01185, EC 3.1.3.25). Catalysed by myo-inositol-1(or 4)-monophosphatase: IMPA1, IMPA2, 123284965.
  myo-Inositol + CDP-diacylglycerol <=> 1-Phosphatidyl-D-myo-inositol. CDP-diacylglycerol + myo-Inositol <=> CMP + 1-Phosphatidyl-D-myo-inositol (R01802, EC 2.7.8.11). Catalysed by CDP-diacylglycerol--inositol 3-phosphatidyltransferase: CDIPT (106845616).
  1-Phosphatidyl-D-myo-inositol <=> 1-Phosphatidyl-1D-myo-inositol 3-phosphate. ATP + 1-Phosphatidyl-D-myo-inositol <=> ADP + 1-Phosphatidyl-1D-myo-inositol 3-phosphate (R03362, EC 2.7.1.137, 2.7.1.154). Catalysed by phosphatidylinositol 3-kinase: PIK3C3 (106836928); phosphatidylinositol-4-phosphate 3-kinase: PIK3C2B (106823801), PIK3C2G (106823849), PIK3C2A (106835478).
  1-Phosphatidyl-D-myo-inositol <=> 1-Phosphatidyl-1D-myo-inositol 3-phosphate. 1-Phosphatidyl-1D-myo-inositol 3-phosphate + H2O <=> 1-Phosphatidyl-D-myo-inositol + Orthophosphate (R03363, EC 3.1.3.64, 3.1.3.67). Catalysed by myotubularin: MTM1 (106834961); phosphatidylinositol-3,4,5-trisphosphate 3-phosphatase and dual-specificity protein phosphatase PTEN: PTEN (106845897).
  1-Phosphatidyl-D-myo-inositol <=> 1-Phosphatidyl-1D-myo-inositol 4-phosphate. 1-Phosphatidyl-1D-myo-inositol 4-phosphate + H2O <=> 1-Phosphatidyl-D-myo-inositol + Orthophosphate (R11680, EC 3.1.3.-). Catalysed by phosphatidylinositol 4-phosphatase: SACM1L (106838398); phosphatidylinositol 4-phosphatase: INPP5F (106836411).
  1-Phosphatidyl-1D-myo-inositol 4-phosphate <=> 1-Phosphatidyl-D-myo-inositol 4,5-bisphosphate. 1-Phosphatidyl-D-myo-inositol 4,5-bisphosphate + H2O <=> 1-Phosphatidyl-1D-myo-inositol 4-phosphate + Orthophosphate (R04404, EC 3.1.3.36). Catalysed by inositol polyphosphate 5-phosphatase INPP5B/F: INPP5B (106830567), OCRL (106847107); inositol polyphosphate 5-phosphatase INPP5E: INPP5E (106845556); synaptojanin: SYNJ1 (106822400), SYNJ2 (106834935).
  1-Phosphatidyl-1D-myo-inositol 4-phosphate <=> 1-Phosphatidyl-1D-myo-inositol 3,4-bisphosphate. ATP + 1-Phosphatidyl-1D-myo-inositol 4-phosphate <=> ADP + 1-Phosphatidyl-1D-myo-inositol 3,4-bisphosphate (R05795, EC 2.7.1.154). Catalysed by phosphatidylinositol-4-phosphate 3-kinase: PIK3C2B, PIK3C2G, PIK3C2A.
  1-Phosphatidyl-1D-myo-inositol 3,4-bisphosphate <=> 1-Phosphatidyl-1D-myo-inositol 3-phosphate. 1-Phosphatidyl-1D-myo-inositol 3,4-bisphosphate + H2O <=> 1-Phosphatidyl-1D-myo-inositol 3-phosphate + Orthophosphate (R07299, EC 3.1.3.66). Catalysed by inositol polyphosphate-4-phosphatase: INPP4B, INPP4A.
  (GlcN)1 (Ino-P)1 <=> 6-(alpha-D-glucosaminyl)-1D-myo-inositol. G00144 + H2O <=> 6-(alpha-D-glucosaminyl)-1D-myo-inositol + Phosphatidate (R06623, EC 3.1.4.50). Catalysed by glycosylphosphatidylinositol phospholipase D: GPLD1 (106822357).
  (GlcN)1 (Ino(acyl)-P)1 (Man)3 (EtN)1 (P)1 <=> (GlcN)1 (Ino(acyl)-P)1 (Man)4 (EtN)1 (P)1. Dolichyl phosphate D-mannose + G00149 <=> Dolichyl phosphate + G00140 (R07129, EC 2.4.1.-). Catalysed by GPI mannosyltransferase 4: PIGZ (106848321).
  (GlcN)1 (Ino(acyl)-P)1 (Man)4 (EtN)1 (P)1 <=> (GlcN)1 (Ino(acyl)-P)1 (Man)4 (EtN)2 (P)2. Phosphatidylethanolamine + G00140 <=> 1,2-Diacyl-sn-glycerol + G00141 (R05923, EC 2.7.-.-). Catalysed by GPI ethanolamine phosphate transferase 2/3 subunit F: PIGF; GPI ethanolamine phosphate transferase 3 subunit O: PIGO.
  (GlcN)1 (Ino(acyl)-P)1 (Man)4 (EtN)2 (P)2 <=> (GlcN)1 (Ino(acyl)-P)1 (Man)4 (EtN)3 (P)3. Phosphatidylethanolamine + G00141 <=> 1,2-Diacyl-sn-glycerol + G00151 (R05924, EC 2.7.-.-). Catalysed by GPI ethanolamine phosphate transferase 2/3 subunit F: PIGF; ethanolamine phosphate transferase 2 subunit G: PIGG.
  Menaquinone <=> Menaquinol. Menaquinone + H+ + NADH <=> Menaquinol + NAD+ (R02964, EC 1.6.5.2). Catalysed by NAD(P)H dehydrogenase (quinone): NQO1 (106842135).
  2-Polyprenyl-6-methoxyphenol <=> 2-Polyprenyl-6-methoxy-1,4-benzoquinone. 2-Polyprenyl-6-methoxyphenol + Oxygen <=> 2-Polyprenyl-6-methoxy-1,4-benzoquinone + H2O (R08773, EC 1.14.13.-). Catalysed by 4-hydroxy-3-polyprenylbenzoate 5-hydroxylase / 2-methoxy-6-polyprenylphenol 4-hydroxylase: COQ6.
  2-Polyprenyl-6-methoxy-1,4-benzoquinone <=> 2-Polyprenyl-3-methyl-6-methoxy-1,4-benzoquinone. 2-Polyprenyl-6-methoxy-1,4-benzoquinone + S-Adenosyl-L-methionine <=> 2-Polyprenyl-3-methyl-6-methoxy-1,4-benzoquinone + S-Adenosyl-L-homocysteine (R08774). Catalysed by 2-methoxy-6-polyprenyl-1,4-benzoquinol methylase: COQ5.
  2-Polyprenyl-3-methyl-6-methoxy-1,4-benzoquinone <=> 2-Polyprenyl-3-methyl-5-hydroxy-6-methoxy-1,4-benzoquinone. 2-Polyprenyl-3-methyl-6-methoxy-1,4-benzoquinone + Reduced acceptor + Oxygen <=> 2-Polyprenyl-3-methyl-5-hydroxy-6-methoxy-1,4-benzoquinone + Acceptor + H2O (R08775, EC 1.14.13.-). Catalysed by 3-demethoxyubiquinol 3-hydroxylase: COQ7.
  L-Homocysteine <=> L-Methionine. S-Methyl-L-methionine + L-Homocysteine <=> 2 L-Methionine (R11063, EC 2.1.1.10). Catalysed by homocysteine S-methyltransferase: BHMT2 (106841178).
  UDP-glucose <=> D-Glucose 1-phosphate. UDP-glucose + H2O <=> UMP + D-Glucose 1-phosphate (R00287, EC 3.6.1.9). Catalysed by ectonucleotide pyrophosphatase/phosphodiesterase family member 1/3: ENPP1, ENPP3, LOC106835758.
  Sucrose <=> D-Glucose + D-Fructose. Sucrose + H2O <=> D-Fructose + D-Glucose (R00801, EC 3.2.1.10, 3.2.1.20, 3.2.1.48). Catalysed by sucrase-isomaltase: SI; maltase-glucoamylase: MGAM2, MGAM; lysosomal alpha-glucosidase: GAA (106845535); neutral alpha-glucosidase C: GANC (106841337).
  D-Glucose 1-phosphate <=> alpha-D-Glucose 1,6-bisphosphate. 3-Phospho-D-glyceroyl phosphate + D-Glucose 1-phosphate <=> 3-Phospho-D-glycerate + alpha-D-Glucose 1,6-bisphosphate (R01660, EC 2.7.1.106). Catalysed by glucose-1,6-bisphosphate synthase: PGM2L1 (106831688).
  alpha,alpha-Trehalose <=> D-Glucose. alpha,alpha-Trehalose + H2O <=> 2 D-Glucose (R00010, EC 3.2.1.28). Catalysed by alpha,alpha-trehalase: 106840334.
  Cellobiose <=> D-Glucose. Cellobiose + H2O <=> 2 D-Glucose (R00306, EC 3.2.1.21). Catalysed by beta-glucosidase: 106829631.
  Cellodextrin <=> Cellobiose. Cellodextrin + (n-2) H2O <=> (n-2) D-Glucose + Cellobiose (R02887, EC 3.2.1.21). Catalysed by beta-glucosidase: 106829631.
  beta-D-Glucoside <=> D-Glucose. beta-D-Glucoside + H2O <=> D-Glucose + ROH (R03527, EC 3.2.1.21). Catalysed by beta-glucosidase: 106829631.
  UDP-glucuronate <=> D-Glucuronate. UDP-glucuronate + H2O <=> UDP + D-Glucuronate (R08615, EC 2.4.1.17). Catalysed by glucuronosyltransferase: 106826094, 106826096, 106826098, 106838827, 106840157, 106840158, 106840160, 106843227, 106843230, 106843231, 106844762, 106844855, 106844857.
  D-Glucuronolactone <=> D-Glucarate. D-Glucuronolactone + NAD+ + 2 H2O <=> D-Glucarate + NADH + H+ (R02957, EC 1.2.1.3). Catalysed by aldehyde dehydrogenase (NAD+): ALDH16A1, ALDH3A2, ALDH2, ALDH1B1; aldehyde dehydrogenase family 9 member A1: ALDH9A1; aldehyde dehydrogenase family 7 member A1: ALDH7A1.
  L-Arabitol <=> L-Arabinose. L-Arabitol + NAD+ <=> L-Arabinose + NADH + H+ (R01758, EC 1.1.1.21). Catalysed by aldehyde reductase: AKR1B1 (106830010).
  L-Arabitol <=> L-Arabinose. L-Arabitol + NADP+ <=> L-Arabinose + NADPH + H+ (R01759, EC 1.1.1.21). Catalysed by aldehyde reductase: AKR1B1.
  (GlcNAc)3 (Man)3 (Asn)1 <=> (GlcNAc)3 (LFuc)1 (Man)3 (Asn)1. GDP-L-fucose + G00014 <=> GDP + G10770 (R09319, EC 2.4.1.68). Catalysed by glycoprotein 6-alpha-L-fucosyltransferase: FUT8.
  (Gal)1 (GlcNAc)3 (LFuc)1 (Man)3 (Asn)1 <=> (Gal)1 (GlcNAc)2 (LFuc)1 (Man)3 (Asn)1. G13057 + H2O <=> N-Acetyl-D-glucosamine + G13058 (R09323, EC 3.2.1.52). Catalysed by hexosaminidase: HEXD (106846244).
  Indole-3-acetaldehyde <=> Indole-3-acetate. Indole-3-acetaldehyde + NAD+ + H2O <=> Indole-3-acetate + NADH + H+ (R02678, EC 1.2.1.3). Catalysed by aldehyde dehydrogenase (NAD+): ALDH16A1, ALDH3A2, ALDH2, ALDH1B1; aldehyde dehydrogenase family 9 member A1: ALDH9A1; aldehyde dehydrogenase family 7 member A1: ALDH7A1.
  L-Tryptophan <=> Indolepyruvate. L-Tryptophan + H2O + Oxygen <=> Indolepyruvate + Ammonia + Hydrogen peroxide (R00677, EC 1.4.3.2). Catalysed by L-amino-acid oxidase: 106840130, 106847809, IL4I1.
  3,4-Dihydroxyphenylacetaldehyde <=> 3,4-Dihydroxyphenylacetate. 3,4-Dihydroxyphenylacetaldehyde + NAD+ + H2O <=> 3,4-Dihydroxyphenylacetate + NADH + H+ (R03300, EC 1.2.1.5). Catalysed by aldehyde dehydrogenase (NAD(P)+): ALDH3B2, ALDH3A1, ALDH3B1.
  3,4-Dihydroxyphenylacetaldehyde <=> 3,4-Dihydroxyphenylacetate. 3,4-Dihydroxyphenylacetaldehyde + NADP+ + H2O <=> 3,4-Dihydroxyphenylacetate + NADPH + H+ (R03302, EC 1.2.1.5). Catalysed by aldehyde dehydrogenase (NAD(P)+): ALDH3B2, ALDH3A1, ALDH3B1.
  L-Formylkynurenine <=> Formylanthranilate. L-Formylkynurenine + H2O <=> Formylanthranilate + L-Alanine (R03936, EC 3.7.1.3). Catalysed by kynureninase: KYNU.
  Formylanthranilate <=> Anthranilate. Formylanthranilate + H2O <=> Formate + Anthranilate (R00988, EC 3.5.1.9). Catalysed by arylformamidase: AFMID.
  Anthranilate <=> L-Kynurenine. L-Kynurenine + H2O <=> Anthranilate + L-Alanine (R00987, EC 3.7.1.3). Catalysed by kynureninase: KYNU.
  L-Kynurenine <=> 4-(2-Aminophenyl)-2,4-dioxobutanoate. L-Kynurenine + 2-Oxoglutarate <=> 4-(2-Aminophenyl)-2,4-dioxobutanoate + L-Glutamate (R01956, EC 2.6.1.7). Catalysed by kynurenine---oxoglutarate transaminase / cysteine-S-conjugate beta-lyase / glutamine---phenylpyruvate transaminase: KYAT3, KYAT1; kynurenine/2-aminoadipate aminotransferase: AADAT.
  3-Hydroxyanthranilate <=> Cinnavalininate. 2 3-Hydroxyanthranilate + 4 Oxygen <=> Cinnavalininate + 2 Superoxide + 2 Hydrogen peroxide + 2 H+ (R02670, EC 1.11.1.6). Catalysed by catalase: CAT.
  Nicotinate D-ribonucleotide <=> Nicotinate. Nicotinate D-ribonucleotide + Diphosphate + ADP + Orthophosphate <=> Nicotinate + 5-Phospho-alpha-D-ribose 1-diphosphate + ATP + H2O + H+ (R01724, EC 6.3.4.21). Catalysed by nicotinate phosphoribosyltransferase: NAPRT (106841889).
  Nicotinamide <=> 1-Methylnicotinamide. S-Adenosyl-L-methionine + Nicotinamide + H+ <=> S-Adenosyl-L-homocysteine + 1-Methylnicotinamide (R01269, EC 2.1.1.1). Catalysed by nicotinamide N-methyltransferase: 106840236.
  1-Methylnicotinamide <=> N1-Methyl-4-pyridone-5-carboxamide. 1-Methylnicotinamide + Oxygen + H2O <=> N1-Methyl-4-pyridone-5-carboxamide + Hydrogen peroxide + H+ (R04085, EC 1.2.3.1). Catalysed by aldehyde oxidase: LOC106823492, LOC106823501, LOC106825581, LOC106829471, LOC123285083, LOC139039772.
  1-Methylnicotinamide <=> N1-Methyl-2-pyridone-5-carboxamide. 1-Methylnicotinamide + Oxygen + H2O <=> N1-Methyl-2-pyridone-5-carboxamide + Hydrogen peroxide + H+ (R08408, EC 1.2.3.1). Catalysed by aldehyde oxidase: LOC106823492, LOC106823501, LOC106825581, LOC106829471, LOC123285083, LOC139039772.
  Nicotinate D-ribonucleotide <=> Deamino-NAD+. Deamino-NAD+ + H2O <=> AMP + Nicotinate D-ribonucleotide (R03004, EC 3.6.1.22, 3.6.1.9). Catalysed by ectonucleotide pyrophosphatase/phosphodiesterase family member 1/3: ENPP1, ENPP3, LOC106835758; NAD+ diphosphatase: NUDT12 (106831154), NUDT13 (106842395).
  Nicotinate D-ribonucleotide <=> Nicotinate D-ribonucleoside. Nicotinate D-ribonucleotide + H2O <=> Nicotinate D-ribonucleoside + Orthophosphate (R03346, EC 3.1.3.5). Catalysed by 5'-nucleotidase: NT5C, NT5C1A, NT5C1B, NT5C2, NT5DC4, NT5M; 5'-nucleotidase: NT5E.
  Nicotinate D-ribonucleoside <=> Nicotinate. Nicotinate D-ribonucleoside + Orthophosphate <=> Nicotinate + alpha-D-Ribose 1-phosphate + H+ (R02295, EC 2.4.2.1). Catalysed by purine-nucleoside phosphorylase: 106833281, 106833283, 106833284, 106833287.
  Nicotinate D-ribonucleotide <=> Nicotinate D-ribonucleoside. Nicotinate D-ribonucleotide + ADP <=> Nicotinate D-ribonucleoside + ATP (R03347, EC 2.7.1.173). Catalysed by nicotinamide/nicotinate riboside kinase: NMRK2 (106832363), NMRK1 (106847288).
  NAD+ <=> Nicotinamide. NAD+ + H2O <=> Nicotinamide + ADP-ribose (R00102, EC 3.2.2.6). Catalysed by ADP-ribosyl cyclase 1: CD38 (106827091); ADP-ribosyl cyclase 2: BST1 (106827092); NAD(+) hydrolase SARM1: SARM1 (106844586).
  NAD+ <=> NADP+. ATP + NAD+ <=> ADP + NADP+ (R00104, EC 2.7.1.23). Catalysed by NAD+ kinase: NADK2 (106824744), NADK (106845220).
  NAD+ <=> Nicotinamide. NAD+ + Histone N6-acetyl-L-lysine + H2O <=> Nicotinamide + Histone-L-lysine + O-Acetyl-ADP-ribose + H+ (R10633, EC 2.3.1.286). Catalysed by NAD-dependent protein deacetylase sirtuin 1: SIRT1 (106844414); NAD-dependent protein deacetylase sirtuin 2: SIRT2 (106836076); NAD-dependent protein deacetylase sirtuin 3: SIRT3 (106843865); NAD-dependent protein deacetylase/lipoamidase sirtuin 4: SIRT4 (106844786); NAD-dependent protein deacetylase sirtuin 5: SIRT5 (106836560); NAD-dependent protein deacetylase sirtuin 6: SIRT6 (106832324); NAD-dependent protein deacetylase sirtuin 7: SIRT7 (106845950).
  NAD+ <=> Nicotinamide. NAD+ + Protein N6-acetyl-L-lysine + H2O <=> Nicotinamide + Protein lysine + O-Acetyl-ADP-ribose + H+ (R10634, EC 2.3.1.286). Catalysed by NAD-dependent protein deacetylase sirtuin 1: SIRT1; NAD-dependent protein deacetylase sirtuin 2: SIRT2; NAD-dependent protein deacetylase sirtuin 3: SIRT3; NAD-dependent protein deacetylase/lipoamidase sirtuin 4: SIRT4; NAD-dependent protein deacetylase sirtuin 5: SIRT5; NAD-dependent protein deacetylase sirtuin 6: SIRT6; NAD-dependent protein deacetylase sirtuin 7: SIRT7.
  NAD+ <=> NADP+. NADPH + NAD+ + H+ <=> NADP+ + NADH + H+ (R13176, EC 7.1.1.1). Catalysed by proton-translocating NAD(P)+ transhydrogenase: NNT (106824937).
  dGDP <=> dGTP. dGTP + Pyruvate <=> dGDP + Phosphoenolpyruvate (R01858, EC 2.7.1.40). Catalysed by pyruvate kinase: PKM; pyruvate kinase isozymes R/L: PKLR.
  dGDP <=> dGMP. ATP + dGMP <=> ADP + dGDP (R02090, EC 2.7.4.8). Catalysed by guanylate kinase: GUK1.
  dCDP <=> dCMP. ATP + dCMP <=> ADP + dCDP (R01665, EC 2.7.4.14). Catalysed by UMP-CMP kinase: CMPK1; UMP-CMP kinase 2, mitochondrial: CMPK2.
  dCDP <=> dCMP. dCDP + H2O <=> dCMP + Orthophosphate (R01667, EC 3.6.1.12). Catalysed by dCTP diphosphatase: DCTPP1.
  Links Enzyme N6-(lipoyl)lysine + 4-Methyl-2-oxopentanoate and [Dihydrolipoyllysine-residue (2-methylpropanoyl)transferase] S-(3-methylbutanoyl)dihydrolipoyllysine. 4-Methyl-2-oxopentanoate + Enzyme N6-(lipoyl)lysine <=> [Dihydrolipoyllysine-residue (2-methylpropanoyl)transferase] S-(3-methylbutanoyl)dihydrolipoyllysine + CO2 (R01702, EC 1.2.4.4). Catalysed by 2-oxoisovalerate dehydrogenase E1 component subunit alpha: BCKDHA; 2-oxoisovalerate dehydrogenase E1 component subunit beta: BCKDHB.
  L-Arginine <=> N(omega)-Hydroxyarginine. L-Arginine + Oxygen + NADPH + H+ <=> N(omega)-Hydroxyarginine + NADP+ + H2O (R00558, EC 1.14.13.39). Catalysed by nitric-oxide synthase, brain: NOS1 (106839766); nitric-oxide synthase, inducible: NOS2 (106844596); nitric-oxide synthase, endothelial: NOS3 (106823361).
  N(omega)-Hydroxyarginine <=> Nitric oxide. NADPH + 2 N(omega)-Hydroxyarginine + 2 Oxygen + H+ <=> NADP+ + 2 Nitric oxide + 2 L-Citrulline + 2 H2O (R00111, EC 1.14.13.39). Catalysed by nitric-oxide synthase, brain: NOS1; nitric-oxide synthase, inducible: NOS2; nitric-oxide synthase, endothelial: NOS3.
  4-Guanidinobutanoate <=> 4-Aminobutanoate. L-Arginine + 4-Aminobutanoate <=> L-Ornithine + 4-Guanidinobutanoate (R01989, EC 2.1.4.1). Catalysed by glycine amidinotransferase: GATM.
  4-Aminobutanoate <=> Homocarnosine. ATP + L-Histidine + 4-Aminobutanoate <=> ADP + Orthophosphate + Homocarnosine (R01991, EC 6.3.2.11). Catalysed by carnosine synthase: CARNS1.
  4-Aminobutanoate <=> Homocarnosine. Homocarnosine + H2O <=> 4-Aminobutanoate + L-Histidine (R01992, EC 3.4.13.18, 3.4.13.20). Catalysed by beta-Ala-His dipeptidase: CNDP1; cytosolic nonspecific dipeptidase: CNDP2.
  4-Guanidinobutanoate <=> 4-Aminobutanoate. 4-Guanidinobutanoate + H2O <=> 4-Aminobutanoate + Urea (R01990, EC 3.5.3.7). Catalysed by taurocyamine/4-guanidinobutanoate/3-guanidinopropanoate hydrolase: AGMAT (106828006).
  D-Arginine <=> 5-Guanidino-2-oxopentanoate. D-Arginine + H2O + Oxygen <=> 5-Guanidino-2-oxopentanoate + Ammonia + Hydrogen peroxide (R02923, EC 1.4.3.3). Catalysed by D-amino-acid oxidase: DAO.

Name of this pathway: Metabolic pathways - Equus asinus (ass)
KEGG pathway eai01100
